One subsystem of Generated by homology with MetaCyc database (JunGeng/Microbiota-D3), a genome-scale metabolic model of Lachnospiraceae bacterium 1 4 56FAA: 3 reactions and 4 genes.

1. glucose-1-phosphate thymidylyltransferase;dTDP-glucose pyrophosphorylase, EC 2.7.7.24
   alpha-D-glucopyranose 1-phosphate + H+ + dTTP → dTDP-alpha-D-glucose + diphosphate  (system)
   Genes: WP_009267724.1 or WP_009268349.1
   Rhea 15228; KEGG R02328

2. dTDP-glucose 4,6-dehydratase;dTDP-D-glucose 4,6-dehydratase;dTDP-glucose-4,6-dehydratase, EC 4.2.1.46
   dTDP-alpha-D-glucose → dTDP-4-dehydro-6-deoxy-alpha-D-glucopyranose + H2O  (system)
   Genes: WP_009267725.1
   Rhea 17221; KEGG R06513

3. dTDP-2,6-dideoxy-D-glycero-hex-2-enos-4-ulose 3-ketoreductase;dTDP-3,4-didehydro-2,6-dideoxy-alpha-D-glucose reductase;dTDP-3,4-diketo-2,6-dideoxy-D-glucose 3-ketoreductase, EC 1.1.1.384
   dTDP-3,4-didehydro-2,6-dideoxy-alpha-D-glucose + NADPH + H+ → dTDP-4-dehydro-2,6-dideoxy-alpha-D-threo-hexopyranose + NADP+  (system)
   Genes: WP_009266059.1
   Evidence: PMID 11932454
   Rhea 44626

Genes: WP_009267724.1, WP_009268349.1, WP_009267725.1, WP_009266059.1

Subsystem: dTDP-D-olivose, dTDP-D-oliose and dTDP-D-mycarose biosynthesis